Carbon fixation pathways in prokaryotes - Campylobacter jejuni subsp. doylei 269.97
KEGG pathway cjd00720
Organism: Campylobacter jejuni subsp. doylei 269.97 (Prokaryotes > Bacteria > Campylobacterota > Campylobacter)
Derived from the reference map by orthology, which does not show that the pathway is active here.
Class: Metabolism > Energy metabolism

## Phosphate acetyltransferase-acetate kinase pathway, acetyl-CoA => acetate (module M00579, complete in this genome)
Step 1: Acetyl-CoA <=> Acetyl phosphate. Acetyl-CoA + Orthophosphate <=> CoA + Acetyl phosphate (R00230, EC 2.3.1.8). Catalysed by phosphate acetyltransferase: pta (JJD26997_1319).
Step 2: Acetyl phosphate <=> Acetate. ATP + Acetate <=> ADP + Acetyl phosphate (R00315, EC 2.7.2.1). Catalysed by acetate kinase: ackA (JJD26997_1318).

## Reductive citrate cycle (Arnon-Buchanan cycle) (module M00173, partly present)
Step 1: Acetyl-CoA => Pyruvate. 2 Reduced ferredoxin + Acetyl-CoA + CO2 + 2 H+ <=> 2 Oxidized ferredoxin + Pyruvate + CoA (R01196, EC 1.2.7.1, 1.2.7.11). Catalysed by 2-oxoglutarate/2-oxoacid ferredoxin oxidoreductase subunit alpha: oorA (JJD26997_1394); 2-oxoglutarate/2-oxoacid ferredoxin oxidoreductase subunit beta: oorB (JJD26997_1393); pyruvate-ferredoxin/flavodoxin oxidoreductase: JJD26997_1823. Alternatively: Pyruvate + CoA + Oxidized flavodoxin <=> Acetyl-CoA + CO2 + Reduced flavodoxin (R10866, EC 1.2.8.1). Catalysed by pyruvate-ferredoxin/flavodoxin oxidoreductase: JJD26997_1823.
Step 2: Pyruvate => Phosphoenolpyruvate. Reaction R00199 or R00206. No gene is listed for this step.
Step 3: Phosphoenolpyruvate => Oxaloacetate. Reaction R00345. No gene is listed for this step.
Alternative to steps 2-3: Pyruvate => Oxaloacetate. ATP + Pyruvate + HCO3- <=> ADP + Orthophosphate + Oxaloacetate (R00344, EC 6.4.1.1). Catalysed by pyruvate carboxylase subunit A: accC-1 (JJD26997_0745); pyruvate carboxylase subunit B: JJD26997_0881.
Step 4: Oxaloacetate => (S)-Malate. (S)-Malate + NAD+ <=> Oxaloacetate + NADH + H+ (R00342, EC 1.1.1.37). Catalysed by malate dehydrogenase: mdh (JJD26997_1398).
Step 5: (S)-Malate <=> Fumarate. (S)-Malate <=> Fumarate + H2O (R01082, EC 4.2.1.2). Catalysed by fumarate hydratase, class II: fumC (JJD26997_0285).
Step 6: Fumarate <=> Succinate. Quinone + Succinate <=> Hydroquinone + Fumarate (R02164, EC 1.3.5.1). Catalysed by succinate dehydrogenase flavoprotein subunit: frdA (JJD26997_1548); succinate dehydrogenase iron-sulfur subunit: frdB (JJD26997_1547); succinate dehydrogenase subunit C: frdC (JJD26997_1549).
Step 7: Succinate => Succinyl-CoA. ATP + Succinate + CoA <=> ADP + Orthophosphate + Succinyl-CoA (R00405, EC 6.2.1.5). Catalysed by succinyl-CoA synthetase alpha subunit: sucD (JJD26997_1396); succinyl-CoA synthetase beta subunit: sucC (JJD26997_1397).
Step 8: Succinyl-CoA => 2-Oxoglutarate. 2 Reduced ferredoxin + Succinyl-CoA + CO2 + 2 H+ <=> 2 Oxidized ferredoxin + 2-Oxoglutarate + CoA (R01197, EC 1.2.7.11, 1.2.7.3). Catalysed by 2-oxoglutarate/2-oxoacid ferredoxin oxidoreductase subunit alpha: oorA; 2-oxoglutarate/2-oxoacid ferredoxin oxidoreductase subunit beta: oorB; 2-oxoglutarate ferredoxin oxidoreductase subunit delta: oorD (JJD26997_1395); 2-oxoglutarate ferredoxin oxidoreductase subunit gamma: oorC (JJD26997_1392).
Step 9: 2-Oxoglutarate => Isocitrate. Isocitrate + NADP+ <=> 2-Oxoglutarate + CO2 + NADPH + H+ (R00267, EC 1.1.1.42). Catalysed by isocitrate dehydrogenase: icd (JJD26997_1399).
Step 10: Isocitrate => cis-Aconitate. Isocitrate <=> cis-Aconitate + H2O (R01900, EC 4.2.1.3). Catalysed by aconitate hydratase 2 / 2-methylisocitrate dehydratase: acnB (JJD26997_0985), acnB (JJD26997_1179).
Step 11: cis-Aconitate => Citrate. Citrate <=> cis-Aconitate + H2O (R01325, EC 4.2.1.3). Catalysed by aconitate hydratase 2 / 2-methylisocitrate dehydratase: acnB.
Step 12: Citrate => (3S)-Citryl-CoA. Reaction R01322. No gene is listed for this step.
Step 13: (3S)-Citryl-CoA => Oxaloacetate + Acetyl-CoA. Reaction R00354. No gene is listed for this step.

## Further reactions
Acetyl-CoA => Malonyl-CoA. ATP + Acetyl-CoA + HCO3- <=> ADP + Orthophosphate + Malonyl-CoA (R00742, EC 6.4.1.2). Catalysed by acetyl-CoA carboxylase, biotin carboxylase subunit: accC-2 (JJD26997_0432); acetyl-CoA carboxylase carboxyl transferase subunit alpha: accA (JJD26997_1494); acetyl-CoA carboxylase carboxyl transferase subunit beta: accD (JJD26997_0140); acetyl-CoA carboxylase biotin carboxyl carrier protein: accB (JJD26997_0431).
10-Formyltetrahydrofolate => 5,10-Methenyltetrahydrofolate. 5,10-Methenyltetrahydrofolate + H2O <=> 10-Formyltetrahydrofolate + H+ (R01655, EC 3.5.4.9). Catalysed by methylenetetrahydrofolate dehydrogenase (NADP+) / methenyltetrahydrofolate cyclohydrolase: folD (JJD26997_1004).
5,10-Methenyltetrahydrofolate => 5,10-Methylenetetrahydrofolate. 5,10-Methylenetetrahydrofolate + NADP+ <=> 5,10-Methenyltetrahydrofolate + NADPH (R01220, EC 1.5.1.5). Catalysed by methylenetetrahydrofolate dehydrogenase (NADP+) / methenyltetrahydrofolate cyclohydrolase: folD.
5,10-Methylenetetrahydrofolate => 5-Methyltetrahydrofolate. 5-Methyltetrahydrofolate + NAD+ <=> 5,10-Methylenetetrahydrofolate + NADH + H+ (R07168, EC 1.5.1.54). Catalysed by methylenetetrahydrofolate reductase (NADH): metF (JJD26997_0527).
Acetate => Acetyl-CoA. ATP + Acetate + CoA <=> AMP + Diphosphate + Acetyl-CoA (R00235, EC 6.2.1.1). Catalysed by acetyl-CoA synthetase: acs (JJD26997_1889).

## Modules complete in this genome
Phosphate acetyltransferase-acetate kinase pathway, acetyl-CoA => acetate (M00579)
